One subsystem of AGORA2 Bacillus thuringiensis serovar thuringiensis str IS5056, a genome-scale metabolic model of Bacillus thuringiensis serovar thuringiensis str IS5056, version 2.01: 5 reactions and 11 genes.

1. Propanoate:CoA ligase (AMP-forming) irreversible
   ATP + H+ + Propionate → Propinol adenylate + Diphosphate  (cytosol)
   Genes: H175_RS23550

2. Propinol Adenylate:Coa Ligase (AMP-Forming) Ec:6.2.1.17 Ec:6.2.1.1
   Propinol adenylate + CoA ⇌ AMP + H+ + Propanoyl-CoA  (cytosol)
   Genes: H175_RS23550

3. ATP:(R)-Glycerate 3-Phosphotransferase Ec:2.7.1.31
   ATP + D-glycerate → 3-Phospho-D-glycerate + ADP + H+  (cytosol)
   Genes: H175_RS13875 or H175_RS10940 or H175_RS01660 or H175_RS04160 or H175_RS11330 or H175_RS00875 or H175_RS06865

4. Isocitrate:NADP+ Oxidoreductase (Decarboxylating) Ec:1.1.1.42
   Isocitrate + NADP+ ⇌ oxalatosuccinate(3-) + H+ + NADPH  (cytosol)
   Genes: H175_RS29415 or H175_RS28525 or H175_RS23200

5. Oxalosuccinate:NADP+ Oxidoreductase (Decarboxylating) Ec:1.1.1.42
   oxalatosuccinate(3-) + H+ → 2-Oxoglutarate + CO2  (cytosol)
   Genes: H175_RS23200 or H175_RS29415 or H175_RS28525

Subsystem: Unassigned